Nitrogen metabolism in an organism or community that the file does not name
Subsystem of AM_model (Metcalf-Lab/GBScolonization2022), a genome-scale metabolic model of an organism or community that the file does not name. It holds 7 reactions and 5 genes.
The model file names no subsystems; reactions are grouped by the subsystem or pathway that their identifiers have in BiGG, VMH, KEGG or MetaCyc, so a group may be only a fragment of its pathway.

- Agmatine + H2O -> H+ + Ammonium + N-Carbamoylputrescine in the cytosol. Agmatine deaminase (EC 3.5.3.12), encoded by WP_012419177.1.
- 2 H+ + 2 H2O + N-Carbamoylputrescine -> Bicarbonate + Ammonium + Putrescine in the cytosol. N-carbamoylputrescine amidohydrolase, encoded by WP_012421141.1.
- CO2 + 5,10-Methylenetetrahydrofolate + Nicotinamide adenine dinucleotide - reduced + Ammonium -> Glycine + Nicotinamide adenine dinucleotide + 5,6,7,8-Tetrahydrofolate in the cytosol. GLYCL 2 (EC 2.1.2.10), encoded by WP_012419499.1.
- 16 ATP + 16 H2O + 4 Ferredoxin (reduced form 4:2) + Nitrogen -> 16 ADP + 6 H+ + H2 + 2 Ammonium + 16 Phosphate + 4 Ferredoxin (oxidized form 4:2) in the cytosol. Nitrogenase, encoded by WP_012419139.1.
- Ubiquinol-8 [cytosol] + Nitrate [periplasm] -> Ubiquinone-8 [cytosol] + H2O [periplasm] + Nitrite [periplasm]. Nitrate reductase (Ubiquinol-8), encoded by WP_052294451.1.
- 8 H+ + Nitrite + 6 Periplasmic cytochromes c type - reduced -> 2 H2O + Ammonium + 6 Periplasmic cytochromes c type oxidized in the periplasm. Nitrite reductase (cytochrome) periplasmic, no gene assigned.
- 8 H+ + Nitrite + 6 Reduced ferredoxin -> 2 H2O + Ammonium + 6 Oxidized ferredoxin in the cytosol. Ferredoxin-Nitrite Reductase (EC 1.7.7.1), no gene assigned.